Histidine metabolism in Achromobacter xylosoxidans
Subsystem of Achromobacter xylosoxidans GCA_036035015.1 (cristalzucsd/Achromobacter_xylosoxidans), a genome-scale metabolic model of Achromobacter xylosoxidans. It holds 14 reactions and 18 genes.
The model file names no subsystems; reactions are grouped by the subsystem or pathway that their identifiers have in BiGG, VMH, KEGG or MetaCyc, so a group may be only a fragment of its pathway.

1. Phosphoribosylpyrophosphate synthetase, EC 2.7.6.1
   Alpha-D-Ribose 5-phosphate + ATP <=> H+ + 5-Phospho-alpha-D-ribose 1-diphosphate + AMP  (cytoplasm)
   Genes: G_MEC6409491__46__1 [MEC6409491.1]

2. ATP phosphoribosyltransferase, EC 2.4.2.17
   ATP + 5-Phospho-alpha-D-ribose 1-diphosphate => 1-(5-Phosphoribosyl)-ATP + Diphosphate  (cytoplasm)
   Genes: G_MEC6408532__46__1 [MEC6408532.1] and G_MEC6413674__46__1 [MEC6413674.1]

3. Phosphoribosyl-ATP pyrophosphatase, EC 3.6.1.31
   1-(5-Phosphoribosyl)-ATP + H2O => 1-(5-Phosphoribosyl)-AMP + H+ + Diphosphate  (cytoplasm)
   Genes: G_MEC6408540__46__1 [MEC6408540.1]

4. Phosphoribosyl-AMP cyclohydrolase, EC 3.5.4.19
   1-(5-Phosphoribosyl)-AMP + H2O => 1-(5-Phosphoribosyl)-5-[(5-phosphoribosylamino)methylideneamino]imidazole-4-carboxamide  (cytoplasm)
   Genes: G_MEC6408539__46__1 [MEC6408539.1]

5. 1-(5-phosphoribosyl)-5-[(5-phosphoribosylamino)methylideneamino)imidazole-4-carboxamide isomerase, EC 5.3.1.16
   1-(5-Phosphoribosyl)-5-[(5-phosphoribosylamino)methylideneamino]imidazole-4-carboxamide <=> 5-[(5-phospho-1-deoxyribulos-1-ylamino)methylideneamino]-1-(5-phosphoribosyl)imidazole-4-carboxamide  (cytoplasm)
   Genes: G_MEC6408537__46__1 [MEC6408537.1]

6. Imidazole-glycerol-3-phosphate synthase, EC 4.1.3.-, 2.4.2.-
   L-Glutamine + 5-[(5-phospho-1-deoxyribulos-1-ylamino)methylideneamino]-1-(5-phosphoribosyl)imidazole-4-carboxamide => H+ + 5-Amino-1-(5-Phospho-D-ribosyl)imidazole-4-carboxamide + D-erythro-1-(Imidazol-4-yl)glycerol 3-phosphate + L-Glutamate  (cytoplasm)
   Genes: G_MEC6408536__46__1 [MEC6408536.1] and G_MEC6408538__46__1 [MEC6408538.1]

7. Imidazoleglycerol-phosphate dehydratase, EC 4.2.1.19
   D-erythro-1-(Imidazol-4-yl)glycerol 3-phosphate => 3-(Imidazol-4-yl)-2-oxopropyl phosphate + H2O  (cytoplasm)
   Genes: G_MEC6408535__46__1 [MEC6408535.1]

8. Histidinol-phosphate transaminase, EC 2.6.1.9
   L-Glutamate + 3-(Imidazol-4-yl)-2-oxopropyl phosphate => 2-Oxoglutarate + L-Histidinol phosphate  (cytoplasm)
   Genes: G_MEC6408534__46__1 [MEC6408534.1] or G_MEC6413679__46__1 [MEC6413679.1]

9. Histidinol-phosphatase, EC 3.1.3.15
   L-Histidinol phosphate + H2O => Phosphate + L-Histidinol  (cytoplasm)
   Genes: G_MEC6412994__46__1 [MEC6412994.1] or G_MEC6408776__46__1 [MEC6408776.1]

10. Histidinol dehydrogenase, EC 1.1.1.23
   2 Nicotinamide adenine dinucleotide + H2O + L-Histidinol => 3 H+ + L-Histidine + 2 Nicotinamide adenine dinucleotide - reduced  (cytoplasm)
   Genes: G_MEC6408533__46__1 [MEC6408533.1]

11. Histidase r, EC 4.3.1.3
   L-Histidine => Ammonium + Urocanate  (cytoplasm)
   Genes: G_MEC6408432__46__1 [MEC6408432.1]

12. Urocanase, EC 4.2.1.49
   H2O + Urocanate => 4-Imidazolone-5-propanoate  (cytoplasm)
   Genes: G_MEC6408434__46__1 [MEC6408434.1]

13. 4 Imidazolone 5 propanoate propionase
   H2O + 4-Imidazolone-5-propanoate => N-Formimino-L-glutamate  (cytoplasm)
   Genes: G_MEC6408431__46__1 [MEC6408431.1]

14. N Formimino L glutamate formiminohydrolase
   H2O + N-Formimino-L-glutamate => L-Glutamate + Formamide  (cytoplasm)
   Genes: G_MEC6412031__46__1 [MEC6412031.1]